L-valine degradation II in an organism or community that the file does not name
Subsystem of filtered-Reactions.tbl (DriesClose/Validation-PaRMMoSaHN), a genome-scale metabolic model of an organism or community that the file does not name. It holds 20 reactions and 9 genes.

1. Ethanol:NAD+ oxidoreductase, EC 1.1.1.1
   NAD + Ethanol ⇌ H+ + NADH + Acetaldehyde  (cytosol)
   Genes: BPNJPA_00800

2. Glycerol:NAD+ oxidoreductase, EC 1.1.1.1
   NAD + Glycerol ⇌ H+ + NADH + D-Glyceraldehyde  (cytosol)
   Genes: BPNJPA_00280 or BPNJPA_00800 or BPNJPA_09320 or BPNJPA_12300

3. L-Leucine:2-oxoglutarate aminotransferase, EC 2.6.1.42
   2-Oxoglutarate + L-Leucine ⇌ L-Glutamate + 4MOP  (cytosol)
   Genes: BPNJPA_04765

4. L-Valine:2-oxoglutarate aminotransferase, EC 2.6.1.42
   2-Oxoglutarate + L-Valine ⇌ L-Glutamate + 3-Methyl-2-oxobutanoate  (cytosol)
   Genes: BPNJPA_04765

5. L-Isoleucine:2-oxoglutarate aminotransferase, EC 2.6.1.42
   2-Oxoglutarate + L-Isoleucine ⇌ L-Glutamate + 3MOP  (cytosol)
   Genes: BPNJPA_04765

6. Retinol:NAD+ oxidoreductase, EC 1.1.1.1
   NAD + Retinol ⇌ H+ + NADH + Retinal  (cytosol)
   Genes: BPNJPA_00800

7. Propane-1,3-diol:NAD+ 1-oxidoreductase, EC 1.1.1.1
   H+ + NADH + Propanal ⇌ NAD + Optal  (cytosol)
   Genes: BPNJPA_00800 or BPNJPA_01710 or BPNJPA_01715 or BPNJPA_07535 or BPNJPA_14555

8. Phenylethylalcohol:NAD+ oxidoreductase, EC 1.1.1.1
   NAD + 2-phenylethanol ⇌ H+ + NADH + alpha-Tolualdehyde  (cytosol)
   Genes: BPNJPA_00800

9. 4-Hydroxyphenylethanol:NAD+ oxidoreductase, EC 1.1.1.1
   NAD + Tyrosol ⇌ H+ + NADH + 4-Hydroxyphenylacetaldehyde  (cytosol)
   Genes: BPNJPA_00800

10. rxn03282, EC 1.1.1.1
   NAD + 5beta-Cholestane-3alpha,7alpha,26-triol ⇌ H+ + NADH + 3alpha,7alpha-Dihydroxy-5beta-cholestan-26-al  (cytosol)
   Genes: BPNJPA_00800

11. 3,4-Dihydroxyphenylethyleneglycol:NAD+ oxidoreductase, EC 1.1.1.1
   NAD + 3,4-Dihydroxyphenylethyleneglycol ⇌ H+ + NADH + 3,4-Dihydroxymandelaldehyde  (cytosol)
   Genes: BPNJPA_00800

12. 3-Methylbutanol:NAD(P) oxidoreductase, EC 1.1.1.1
   NAD + Isoamyl alcohol ⇌ H+ + NADH + 3-Methylbutanal  (cytosol)
   Genes: BPNJPA_00800

13. 1-hydroxymethylnaphthalene:NAD+ oxidoreductase, EC 1.1.1.1
   NAD + 1-Naphthalenemethanol ⇌ H+ + NADH + 1-Naphthaldehyde  (cytosol)
   Genes: BPNJPA_00800

14. (2-naphthyl)methanol:NAD+ oxidoreductase, EC 1.1.1.1
   NAD + (2-Naphthyl)methanol ⇌ H+ + NADH + 2-Naphthaldehyde  (cytosol)
   Genes: BPNJPA_00800

15. Trichloroethanol:NAD+ oxidoreductase, EC 1.1.1.1
   H+ + NADH + Chloral hydrate → H2O + NAD + Trichloroethanol  (cytosol)
   Genes: BPNJPA_00800

16. alcophosphamide:NAD+ oxidoreductase, EC 1.1.1.1
   H+ + NADH + Aldophosphamide ⇌ NAD + Alcophosphamide  (cytosol)
   Genes: BPNJPA_00800

17. 2-phenyl-1,3-propanediol monocarbamate:NAD+ oxidoreductase, EC 1.1.1.1
   NAD + 2-Phenyl-1,3-propanediol monocarbamate ⇌ H+ + NADH + 3-Carbamoyl-2-phenylpropionaldehyde  (cytosol)
   Genes: BPNJPA_00800

18. 4-hydroxy-5-phenyltetrahydro-1,3-oxazin-2-one:NAD+ oxidoreductase, EC 1.1.1.1
   NAD + 4-Hydroxy-5-phenyltetrahydro-1,3-oxazin-2-one ⇌ H+ + NADH + 5-Phenyl-1,3-oxazinane-2,4-dione  (cytosol)
   Genes: BPNJPA_00800

19. trans-3-Chloro-2-propene-1-ol:NAD+ oxidoreductase, EC 1.1.1.1
   NAD + trans-3-Chloro-2-propene-1-ol ⇌ H+ + NADH + 3-Chloroallyl aldehyde  (cytosol)
   Genes: BPNJPA_00800

20. cis-3-Chloro-2-propene-1-ol:NAD+ oxidoreductase, EC 1.1.1.1
   NAD + cis-3-Chloro-2-propene-1-ol ⇌ H+ + NADH + cis-3-Chloroallyl aldehyde  (cytosol)
   Genes: BPNJPA_00800